Pentose and glucuronate interconversions in an organism or community that the file does not name
Subsystem of bin31.mdl (vicru93/Community-scale-metabolic-modelling-in-AD), a genome-scale metabolic model of an organism or community that the file does not name. It holds 12 reactions and 24 genes.
The model file names no subsystems; reactions are grouped by the subsystem or pathway that their identifiers have in BiGG, VMH, KEGG or MetaCyc, so a group may be only a fragment of its pathway.

reaction | equation | compartment | EC | gene rule | PMID
UDP-glucose:NAD+ 6-oxidoreductase | H2O + 2 NAD + UDP-glucose <-> 2 NADH + 3 H+ + UDPglucuronate | cytosol | 1.1.1.22 | bin31_SPAdes_re-assembly_contigs.fa_assembly.RAST.CDS.753_mRNA and bin31_SPAdes_re-assembly_contigs.fa_assembly.RAST.CDS.202 and bin31_SPAdes_re-assembly_contigs.fa_assembly.RAST.CDS.202_mRNA and bin31_SPAdes_re-assembly_contigs.fa_assembly.RAST.CDS.753 | -
ATP:D-ribulose 5-phosphotransferase | ATP + D-Ribulose -> ADP + H+ + D-Ribulose5-phosphate | cytosol | 2.7.1.47, 2.7.1.16 | bin31_SPAdes_re-assembly_contigs.fa_assembly.RAST.CDS.2431_mRNA and bin31_SPAdes_re-assembly_contigs.fa_assembly.RAST.CDS.2431 | -
5-Dehydro-4-deoxy-D-glucuronate ketol-isomerase | 5-Dehydro-4-deoxy-D-glucuronate <-> 2,5-Diketo-3-deoxy-D-gluconate | cytosol | 5.3.1.17 | bin31_SPAdes_re-assembly_contigs.fa_assembly.RAST.CDS.808 and bin31_SPAdes_re-assembly_contigs.fa_assembly.RAST.CDS.1219 and bin31_SPAdes_re-assembly_contigs.fa_assembly.RAST.CDS.808_mRNA and bin31_SPAdes_re-assembly_contigs.fa_assembly.RAST.CDS.1219_mRNA | -
2-Dehydro-3-deoxy-D-gluconate:NAD+ 5-oxidoreductase | NAD + 2-keto-3-deoxygluconate <-> NADH + H+ + 2,5-Diketo-3-deoxy-D-gluconate | cytosol | 1.1.1.125, 1.1.1.127 | bin31_SPAdes_re-assembly_contigs.fa_assembly.RAST.CDS.807 | -
D-xylose aldose-ketose-isomerase | Xylose <-> D-Lyxulose | cytosol | 5.3.1.5 | bin31_SPAdes_re-assembly_contigs.fa_assembly.RAST.CDS.2479 and bin31_SPAdes_re-assembly_contigs.fa_assembly.RAST.CDS.469 and bin31_SPAdes_re-assembly_contigs.fa_assembly.RAST.CDS.700 and bin31_SPAdes_re-assembly_contigs.fa_assembly.RAST.CDS.2226 | -
ATP:D-xylulose 5-phosphotransferase | ATP + D-Lyxulose -> ADP + H+ + D-Xylulose5-phosphate | cytosol | 2.7.1.17 | bin31_SPAdes_re-assembly_contigs.fa_assembly.RAST.CDS.2480_mRNA and bin31_SPAdes_re-assembly_contigs.fa_assembly.RAST.CDS.1748 and bin31_SPAdes_re-assembly_contigs.fa_assembly.RAST.CDS.2480 and bin31_SPAdes_re-assembly_contigs.fa_assembly.RAST.CDS.1748_mRNA | -
D-Galacturonate aldose-ketose-isomerase | D-Galacturonate <-> D-Tagaturonate | cytosol | 5.3.1.12 | bin31_SPAdes_re-assembly_contigs.fa_assembly.RAST.CDS.1218 and bin31_SPAdes_re-assembly_contigs.fa_assembly.RAST.CDS.1218_mRNA | -
D-Galacturonate aldose-ketose-isomerase | galacturonate <-> D-Tagaturonate | cytosol | 5.3.1.12 | bin31_SPAdes_re-assembly_contigs.fa_assembly.RAST.CDS.1218 and bin31_SPAdes_re-assembly_contigs.fa_assembly.RAST.CDS.1218_mRNA | -
ATP:L-ribulose 5-phosphotransferase | ATP + L-Ribulose -> ADP + H+ + L-ribulose-5-phosphate | cytosol | 2.7.1.16 | bin31_SPAdes_re-assembly_contigs.fa_assembly.RAST.CDS.2431_mRNA and bin31_SPAdes_re-assembly_contigs.fa_assembly.RAST.CDS.2431 | -
D-Mannonate:NAD+ 5-oxidoreductase | NAD + D-Mannonate <-> NADH + H+ + D-Fructuronate | cytosol | 1.1.1.57 | bin31_SPAdes_re-assembly_contigs.fa_assembly.RAST.CDS.1217_mRNA and bin31_SPAdes_re-assembly_contigs.fa_assembly.RAST.CDS.1217 | -
D-glucuronate aldose-ketose-isomerase | Glucuronate <-> D-Fructuronate | cytosol | 5.3.1.12 | bin31_SPAdes_re-assembly_contigs.fa_assembly.RAST.CDS.1218 and bin31_SPAdes_re-assembly_contigs.fa_assembly.RAST.CDS.1218_mRNA | -
L-lyxose aldose-ketose-isomerase | L-Lyxulose <-> L-Lyxose | cytosol | 5.3.1.- | bin31_SPAdes_re-assembly_contigs.fa_assembly.RAST.CDS.760 | -

Genes: bin31_SPAdes_re-assembly_contigs.fa_assembly.RAST.CDS.753_mRNA, bin31_SPAdes_re-assembly_contigs.fa_assembly.RAST.CDS.202, bin31_SPAdes_re-assembly_contigs.fa_assembly.RAST.CDS.202_mRNA, bin31_SPAdes_re-assembly_contigs.fa_assembly.RAST.CDS.753, bin31_SPAdes_re-assembly_contigs.fa_assembly.RAST.CDS.2480_mRNA, bin31_SPAdes_re-assembly_contigs.fa_assembly.RAST.CDS.1748, bin31_SPAdes_re-assembly_contigs.fa_assembly.RAST.CDS.2480, bin31_SPAdes_re-assembly_contigs.fa_assembly.RAST.CDS.1748_mRNA, bin31_SPAdes_re-assembly_contigs.fa_assembly.RAST.CDS.2431_mRNA, bin31_SPAdes_re-assembly_contigs.fa_assembly.RAST.CDS.2431, bin31_SPAdes_re-assembly_contigs.fa_assembly.RAST.CDS.808, bin31_SPAdes_re-assembly_contigs.fa_assembly.RAST.CDS.1219, bin31_SPAdes_re-assembly_contigs.fa_assembly.RAST.CDS.808_mRNA, bin31_SPAdes_re-assembly_contigs.fa_assembly.RAST.CDS.1219_mRNA, bin31_SPAdes_re-assembly_contigs.fa_assembly.RAST.CDS.2479, bin31_SPAdes_re-assembly_contigs.fa_assembly.RAST.CDS.469, bin31_SPAdes_re-assembly_contigs.fa_assembly.RAST.CDS.700, bin31_SPAdes_re-assembly_contigs.fa_assembly.RAST.CDS.2226, bin31_SPAdes_re-assembly_contigs.fa_assembly.RAST.CDS.807, bin31_SPAdes_re-assembly_contigs.fa_assembly.RAST.CDS.1218, bin31_SPAdes_re-assembly_contigs.fa_assembly.RAST.CDS.1218_mRNA, bin31_SPAdes_re-assembly_contigs.fa_assembly.RAST.CDS.1217_mRNA, bin31_SPAdes_re-assembly_contigs.fa_assembly.RAST.CDS.1217, bin31_SPAdes_re-assembly_contigs.fa_assembly.RAST.CDS.760